Threonine and Lysine Metabolism in an organism or community that the file does not name
Subsystem of SRR9222407.asm1 (Gibbons-Lab/2021_microbiome_course_data), a genome-scale metabolic model of an organism or community that the file does not name. It holds 18 reactions and 39 genes.
The model file names no subsystems; reactions are grouped by the subsystem or pathway that their identifiers have in BiGG, VMH, KEGG or MetaCyc, so a group may be only a fragment of its pathway.

1. Aminopropanol dehydrogenase reversible (APPLDHr), EC 1.1.1.75, 2.3.1.37
   Aminoacetone + H+ + Nicotinamide adenine dinucleotide - reduced <=> 1-Aminopropan-2-ol + Nicotinamide adenine dinucleotide  (cytosol)

2. Aspartate kinase (ASPK), EC 2.7.2.4
   L-Aspartate + ATP <=> 4-Phospho-L-aspartate + ADP  (cytosol)
   Genes: k141_1272_4 or k141_1706_8 or k141_1812_24 or k141_2706_19 or k141_404_3 or k141_413_6

3. Aspartate-semialdehyde dehydrogenase (ASAD), EC 1.2.1.11
   L-Aspartate 4-semialdehyde + Nicotinamide adenine dinucleotide phosphate + Phosphate <=> 4-Phospho-L-aspartate + H+ + Nicotinamide adenine dinucleotide phosphate - reduced  (cytosol)
   Genes: k141_1193_10

4. L-allo-threonine dehydrogenase (ATHRDHr), EC 1.1.1.381
   L-Allo-threonine + Nicotinamide adenine dinucleotide phosphate <=> L-2-Amino-3-oxobutanoate + H+ + Nicotinamide adenine dinucleotide phosphate - reduced  (cytosol)
   Genes: k141_2379_7

5. Homoserine dehydrogenase (NADPH) (HSDy), EC 1.1.1.3
   L-Homoserine + Nicotinamide adenine dinucleotide phosphate <=> L-Aspartate 4-semialdehyde + H+ + Nicotinamide adenine dinucleotide phosphate - reduced  (cytosol)
   Genes: k141_1272_4 or k141_1706_8

6. Dihydrodipicolinate synthase (DHDPS)
   L-Aspartate 4-semialdehyde + Pyruvate => 2,3-Dihydrodipicolinate + 2 H2O + H+  (cytosol)
   Genes: k141_1653_41

7. Dihydrodipicolinate reductase (NADPH) (DHDPRy), EC 1.3.1.26
   2,3-Dihydrodipicolinate + H+ + Nicotinamide adenine dinucleotide phosphate - reduced => Nicotinamide adenine dinucleotide phosphate + 2,3,4,5-Tetrahydrodipicolinate  (cytosol)
   Genes: k141_398_7 or k141_898_4

8. Tetrahydrodipicolinate succinylase (THDPS), EC 2.3.1.117
   H2O + Succinyl-CoA + 2,3,4,5-Tetrahydrodipicolinate => Coenzyme A + N-Succinyl-2-L-amino-6-oxoheptanedioate  (cytosol)
   Genes: k141_192_69 or k141_358_8

9. Succinyldiaminopimelate transaminase (SDPTA), EC 2.6.1.17
   2-Oxoglutarate + N-Succinyl-LL-2,6-diaminoheptanedioate <=> L-Glutamate + N-Succinyl-2-L-amino-6-oxoheptanedioate  (cytosol)
   Genes: k141_1114_8 or k141_119_1 or k141_1570_4 or k141_2095_23 or k141_2403_9 or k141_2764_3 or k141_2840_3 or k141_2854_10 or k141_499_2 or k141_606_3 or k141_756_6 or k141_756_7

10. Homoserine kinase (HSK), EC 2.7.1.39
   ATP + L-Homoserine => ADP + H+ + O-Phospho-L-homoserine  (cytosol)

11. Threonine synthase (THRS), EC 4.2.3.1
   H2O + O-Phospho-L-homoserine => Phosphate + L-Threonine  (cytosol)
   Genes: k141_1272_2 or k141_1706_6

12. Threonine aldolase (THRA), EC 4.1.2.48, 4.1.2.5
   L-Threonine => Acetaldehyde + Glycine  (cytosol)
   Genes: k141_2549_6 or k141_411_44 or k141_512_2 or k141_613_1

13. Phospho-L-threonine phosphatase (periplasmic) (PTHRpp), EC 3.1.3
   H2O + L-Threonine O-3-phosphate => Phosphate + L-Threonine  (periplasm)
   Genes: k141_48_2

14. Succinyl-diaminopimelate desuccinylase (SDPDS), EC 3.5.1.18
   H2O + N-Succinyl-LL-2,6-diaminoheptanedioate => LL-2,6-Diaminoheptanedioate + Succinate  (cytosol)
   Genes: k141_3106_5 or k141_637_2

15. Diaminopimelate epimerase (DAPE), EC 5.1.1.7
   LL-2,6-Diaminoheptanedioate <=> Meso-2,6-Diaminoheptanedioate  (cytosol)
   Genes: k141_2854_9 or k141_644_1

16. Diaminopimelate decarboxylase (DAPDC), EC 4.1.1.20
   Meso-2,6-Diaminoheptanedioate + H+ => CO2 + L-Lysine  (cytosol)
   Genes: k141_1812_23 or k141_971_2

17. Lysine decarboxylase (LYSDC), EC 4.1.1.18
   H+ + L-Lysine => 1,5-Diaminopentane + CO2  (cytosol)
   Genes: k141_1744_7

18. L-allo-Threonine Aldolase (THRA2)
   L-Allo-threonine => Acetaldehyde + Glycine  (cytosol)
   Genes: k141_2549_6 or k141_411_44 or k141_512_2